Pantothenate and coa biosynthesis in Saccharomyces cerevisiae S288C
Subsystem of The Consensus Genome-Scale Metabolic Model of Yeast (hongzhonglu/digital_cell_course), a genome-scale metabolic model of Saccharomyces cerevisiae S288C. It holds 10 reactions and 10 genes.

1. 2-dehydropantoate 2-reductase (r_0019), EC 1.1.1.169
   2-dehydropantoate + H+ + NADPH => (R)-pantoate + NADP(+)  (cytoplasm)
   Genes: PAN5

2. pantothenate synthase (r_0843), EC 6.3.2.1
   (R)-pantoate + ATP + beta-alanine => (R)-pantothenate + AMP + diphosphate + H+  (cytoplasm)
   Genes: PAN6

3. pantothenate kinase (r_0842), EC 2.7.1.33
   (R)-pantothenate + ATP => (R)-4'-phosphopantothenic acid + ADP + H+  (cytoplasm)
   Genes: CAB1

4. phosphopantothenate-cysteine ligase (r_0905), EC 6.3.2.5
   (R)-4'-phosphopantothenic acid + CTP + L-cysteine => CMP + diphosphate + H+ + N-[(R)-4-phosphonopantothenoyl]-L-cysteine  (cytoplasm)
   Genes: CAB2

5. phosphopantothenoylcysteine decarboxylase (r_0906), EC 4.1.1.36
   H+ + N-[(R)-4-phosphonopantothenoyl]-L-cysteine => CO2 + pantetheine 4'-phosphate  (cytoplasm)
   Genes: CAB3 and SIS2 and VHS3

6. pantetheine-phosphate adenylyltransferase (r_0841), EC 2.7.7.3
   ATP + H+ + pantetheine 4'-phosphate => 3'-dephospho-CoA + diphosphate  (cytoplasm)
   Genes: CAB4
   Evidence: PMID 19266201

7. dephospho-CoA kinase (r_1736)
   3'-dephospho-CoA + ATP => ADP + CoA + H+  (cytoplasm)
   Genes: CAB5

8. 3-methyl-2-oxobutanoate hydroxymethyltransferase (r_0063), EC 2.1.2.11
   3-methyl-2-oxobutanoate + 5,10-methylenetetrahydrofolate + H2O => 2-dehydropantoate + THF  (mitochondrion)
   Genes: ECM31

9. panthetheine-phosphate adenylyltransferase (r_1997)
   ATP + H+ + pantetheine 4'-phosphate => 3'-dephospho-CoA + diphosphate  (mitochondrion)

10. dephospho-CoA kinase (r_0334), EC 2.7.1.24
   3'-dephospho-CoA + ATP => ADP + CoA + H+  (mitochondrion)
   Genes: CAB5